Pathway: Biosynthesis of nucleotide sugars - Beutenbergia cavernae
KEGG pathway bcv01250
Organism: Beutenbergia cavernae (Prokaryotes > Bacteria > Actinomycetota > Beutenbergia)
Derived from the reference map by orthology, which does not show that the pathway is active here.
Class: Pathway map

## UDP-MurNAc biosynthesis, Fru-6P => UDP-MurNAc (module M00995, complete in this genome)
1) D-Fructose 6-phosphate => D-Glucosamine 6-phosphate. L-Glutamine + D-Fructose 6-phosphate <=> L-Glutamate + D-Glucosamine 6-phosphate (R00768, EC 2.6.1.16). Catalysed by glutamine---fructose-6-phosphate transaminase (isomerizing): Bcav_3096.
2) D-Glucosamine 6-phosphate => alpha-D-Glucosamine 1-phosphate. alpha-D-Glucosamine 1-phosphate <=> D-Glucosamine 6-phosphate (R02060, EC 5.4.2.10). Catalysed by phosphoglucosamine mutase: Bcav_3104.
3) alpha-D-Glucosamine 1-phosphate => N-Acetyl-alpha-D-glucosamine 1-phosphate. Acetyl-CoA + alpha-D-Glucosamine 1-phosphate <=> CoA + N-Acetyl-alpha-D-glucosamine 1-phosphate (R05332, EC 2.3.1.157). Catalysed by bifunctional UDP-N-acetylglucosamine pyrophosphorylase / glucosamine-1-phosphate N-acetyltransferase: Bcav_0986.
4) N-Acetyl-alpha-D-glucosamine 1-phosphate => UDP-N-acetyl-alpha-D-glucosamine. UTP + N-Acetyl-alpha-D-glucosamine 1-phosphate <=> Diphosphate + UDP-N-acetyl-alpha-D-glucosamine (R00416, EC 2.7.7.23). Catalysed by bifunctional UDP-N-acetylglucosamine pyrophosphorylase / glucosamine-1-phosphate N-acetyltransferase: Bcav_0986.
5) UDP-N-acetyl-alpha-D-glucosamine => UDP-N-acetyl-3-(1-carboxyvinyl)-D-glucosamine. Phosphoenolpyruvate + UDP-N-acetyl-alpha-D-glucosamine <=> UDP-N-acetyl-3-(1-carboxyvinyl)-D-glucosamine + Orthophosphate (R00660, EC 2.5.1.7). Catalysed by UDP-N-acetylglucosamine 1-carboxyvinyltransferase: Bcav_3260.
6) UDP-N-acetyl-3-(1-carboxyvinyl)-D-glucosamine => UDP-N-acetylmuramate. UDP-N-acetylmuramate + NAD+ <=> UDP-N-acetyl-3-(1-carboxyvinyl)-D-glucosamine + NADH + H+ (R03191, EC 1.3.1.98). Catalysed by UDP-N-acetylmuramate dehydrogenase: Bcav_3178. Alternatively: UDP-N-acetylmuramate + NADP+ <=> UDP-N-acetyl-3-(1-carboxyvinyl)-D-glucosamine + NADPH + H+ (R03192, EC 1.3.1.98). Catalysed by UDP-N-acetylmuramate dehydrogenase: Bcav_3178.

## UDP-Glc biosynthesis, Glc => UDP-Glc (module M00549, complete in this genome)
1) alpha-D-Glucose => alpha-D-Glucose 6-phosphate. ATP + alpha-D-Glucose <=> ADP + alpha-D-Glucose 6-phosphate (R01786, EC 2.7.1.2). Catalysed by glucokinase: Bcav_0438, Bcav_1902, Bcav_3538, Bcav_3770. Alternatively: Polyphosphate + alpha-D-Glucose <=> Polyphosphate + alpha-D-Glucose 6-phosphate (R02189, EC 2.7.1.63). Catalysed by polyphosphate glucokinase: Bcav_1845, Bcav_3110.
2) alpha-D-Glucose 6-phosphate => D-Glucose 1-phosphate. D-Glucose 1-phosphate <=> alpha-D-Glucose 6-phosphate (R00959, EC 5.4.2.2). Catalysed by phosphoglucomutase: Bcav_0373.
3) D-Glucose 1-phosphate => UDP-glucose. UTP + D-Glucose 1-phosphate <=> Diphosphate + UDP-glucose (R00289, EC 2.7.7.9). Catalysed by UTP--glucose-1-phosphate uridylyltransferase: Bcav_2111.

## dTDP-L-Rha biosynthesis, Glc-1P => dTDP-L-Rha (module M00793, complete in this genome)
1) D-Glucose 1-phosphate => dTDP-glucose. dTTP + D-Glucose 1-phosphate <=> Diphosphate + dTDP-glucose (R02328, EC 2.7.7.24). Catalysed by glucose-1-phosphate thymidylyltransferase: Bcav_1190.
2) dTDP-glucose => dTDP-4-oxo-6-deoxy-D-glucose. dTDP-glucose <=> dTDP-4-oxo-6-deoxy-D-glucose + H2O (R06513, EC 4.2.1.46). Catalysed by dTDP-glucose 4,6-dehydratase: Bcav_1189.
3) dTDP-4-oxo-6-deoxy-D-glucose <=> dTDP-4-dehydro-beta-L-rhamnose (R06514, EC 5.1.3.13). Catalysed by dTDP-4-dehydrorhamnose 3,5-epimerase: Bcav_2971.
4) dTDP-4-dehydro-beta-L-rhamnose => dTDP-L-rhamnose. dTDP-L-rhamnose + NADP+ <=> dTDP-4-dehydro-beta-L-rhamnose + NADPH + H+ (R02777, EC 1.1.1.133). Catalysed by dTDP-4-dehydrorhamnose reductase: Bcav_1209.

## GDP-Man biosynthesis, Fru-6P => GDP-Man (module M01000, complete in this genome)
1) D-Fructose 6-phosphate <=> D-Mannose 6-phosphate. D-Mannose 6-phosphate <=> D-Fructose 6-phosphate (R00772, EC 5.3.1.8). Catalysed by mannose-6-phosphate isomerase: Bcav_0860, Bcav_1172.
2) D-Mannose 6-phosphate <=> D-Mannose 1-phosphate (R01818, EC 5.4.2.8). Catalysed by phosphomannomutase: Bcav_2934.
3) D-Mannose 1-phosphate => GDP-mannose. GTP + D-Mannose 1-phosphate <=> Diphosphate + GDP-mannose (R00885, EC 2.7.7.13). Catalysed by mannose-1-phosphate guanylyltransferase: Bcav_2949.

## UDP-Gal biosynthesis, Gal => UDP-Gal (module M00554, complete in this genome)
1) alpha-D-Galactose => alpha-D-Galactose 1-phosphate. ATP + alpha-D-Galactose <=> ADP + alpha-D-Galactose 1-phosphate (R01092, EC 2.7.1.6). Catalysed by galactokinase: Bcav_2960.
2) alpha-D-Galactose 1-phosphate => UDP-alpha-D-galactose. UDP-glucose + alpha-D-Galactose 1-phosphate <=> D-Glucose 1-phosphate + UDP-alpha-D-galactose (R00955, EC 2.7.7.12). Catalysed by UDPglucose--hexose-1-phosphate uridylyltransferase: Bcav_2959.

## UDP-ManNAcA biosynthesis, UDP-GlcNAc => UDP-ManNAcA (module M01014, complete in this genome)
1) UDP-N-acetyl-alpha-D-glucosamine <=> UDP-N-acetyl-D-mannosamine (R00420, EC 5.1.3.14). Catalysed by UDP-N-acetylglucosamine 2-epimerase (non-hydrolysing): Bcav_1196.
2) UDP-N-acetyl-D-mannosamine => UDP-N-acetyl-D-mannosaminouronate. UDP-N-acetyl-D-mannosamine + 2 NAD+ + H2O <=> UDP-N-acetyl-D-mannosaminouronate + 2 NADH + 2 H+ (R03317, EC 1.1.1.336). Catalysed by UDP-N-acetyl-D-mannosaminuronic acid dehydrogenase: Bcav_1195.

## UDP-Galf biosynthesis, UDP-Glc => UDP-Galf (module M01004, complete in this genome)
1) UDP-glucose <=> UDP-alpha-D-galactose (R00291, EC 5.1.3.2). Catalysed by UDP-glucose 4-epimerase: Bcav_1181, Bcav_1198, Bcav_1362, Bcav_3495.
2) UDP-alpha-D-galactose <=> UDP-alpha-D-galactofuranose (R00505, EC 5.4.99.9). Catalysed by UDP-galactopyranose mutase: Bcav_1171.

## Further reactions
- UDP-N-acetyl-2-amino-2-deoxy-D-glucuronate => UDP-2-acetamido-2-deoxy-alpha-D-ribo-hex-3-uluronate. UDP-N-acetyl-2-amino-2-deoxy-D-glucuronate + NAD+ <=> UDP-2-acetamido-2-deoxy-alpha-D-ribo-hex-3-uluronate + NADH + H+ (R10140, EC 1.1.1.335). Catalysed by UDP-N-acetyl-2-amino-2-deoxyglucuronate dehydrogenase: Bcav_3315, Bcav_3348.
- GDP-4-dehydro-6-deoxy-D-mannose => GDP-4-amino-4,6-dideoxy-alpha-D-mannose. GDP-4-amino-4,6-dideoxy-alpha-D-mannose + 2-Oxoglutarate <=> GDP-4-dehydro-6-deoxy-D-mannose + L-Glutamate (R10460, EC 2.6.1.102). Catalysed by perosamine synthetase: Bcav_1180, Bcav_1184, Bcav_3346.
- D-Ribulose 5-phosphate => D-Arabinose 5-phosphate. D-Arabinose 5-phosphate <=> D-Ribulose 5-phosphate (R01530, EC 5.3.1.13). Catalysed by arabinose-5-phosphate isomerase: Bcav_1704.
- 1,6-Anhydro-N-acetyl-beta-muramate => N-Acetylmuramic acid 6-phosphate. ATP + 1,6-Anhydro-N-acetyl-beta-muramate + H2O <=> ADP + N-Acetylmuramic acid 6-phosphate (R12755, EC 2.7.1.170). Catalysed by anhydro-N-acetylmuramic acid kinase: Bcav_2199.
- UDP-glucose => UDP-glucuronate. UDP-glucose + H2O + 2 NAD+ <=> UDP-glucuronate + 2 NADH + 2 H+ (R00286, EC 1.1.1.22). Catalysed by UDPglucose 6-dehydrogenase: Bcav_1006, Bcav_1163.
- D-Glucose 1-phosphate => ADP-glucose. ATP + D-Glucose 1-phosphate <=> Diphosphate + ADP-glucose (R00948, EC 2.7.7.27). Catalysed by glucose-1-phosphate adenylyltransferase: Bcav_2318.
- dTDP-6-deoxy-beta-L-talose <=> dTDP-L-rhamnose (R10279, EC 5.1.3.25). Catalysed by dTDP-L-rhamnose 4-epimerase: Bcav_3089.
- alpha-D-Glucose 6-phosphate <=> D-Fructose 6-phosphate (R13199, EC 5.3.1.9). Catalysed by glucose-6-phosphate isomerase: Bcav_0292.
- UDP-L-arabinose <=> UDP-L-arabinofuranose (R09009, EC 5.4.99.9). Catalysed by UDP-galactopyranose mutase: Bcav_1171.
- D-Fructose => D-Fructose 6-phosphate. ATP + D-Fructose <=> ADP + D-Fructose 6-phosphate (R00760, EC 2.7.1.4). Catalysed by fructokinase: Bcav_1099.

## Modules complete in this genome
- UDP-Glc biosynthesis, Glc => UDP-Glc (M00549)
- UDP-Gal biosynthesis, Gal => UDP-Gal (M00554)
- dTDP-L-Rha biosynthesis, Glc-1P => dTDP-L-Rha (M00793)
- UDP-GlcNAc biosynthesis, prokaryotes, Fru-6P => UDP-GlcNAc (M00909)
- UDP-MurNAc biosynthesis, Fru-6P => UDP-MurNAc (M00995)
- UDP-ManNAcA biosynthesis, UDP-GlcNAc => UDP-ManNAcA (M01014)
- UDP-Galf biosynthesis, UDP-Glc => UDP-Galf (M01004)
- GDP-Man biosynthesis, Fru-6P => GDP-Man (M01000)
